One subsystem of AGORA2 Actinomyces oris K20, a genome-scale metabolic model of Actinomyces oris K20, version 2.01: 28 reactions and 26 genes.

1. 6-phospho-beta-glucosidase, EC 3.2.1.86
   Water + Salicin 6-phosphate -> 2-(Hydroxymethyl)phenol + D-Glucose 6-phosphate  (cytosol)
   Genes: g.27961.CDS.1680

2. alpha-D-Glucose 6-phosphate ketol-isomerase, EC 5.3.1.9
   D-Glucose 6-phosphate <-> beta-D-glucose 6-phosphate  (cytosol)
   Genes: g.27961.CDS.1345

3. beta-D-Glucose 6-phosphate ketol-isomerase, EC 5.3.1.9
   beta-D-glucose 6-phosphate <-> D-Fructose 6-phosphate  (cytosol)
   Genes: g.27961.CDS.1345

4. Phosphofructokinase, EC 2.7.1.11
   ATP + D-Fructose 6-phosphate -> ADP + D-Fructose 1,6-bisphosphate + proton  (cytosol)
   Genes: 871541.3.1967_22.peg or 871541.3.515_24.peg

5. Fructose-Bisphosphate Aldolase, EC 4.1.2.13
   D-Fructose 1,6-bisphosphate <-> Dihydroxyacetone phosphate + Glyceraldehyde 3-phosphate  (cytosol)
   Genes: 871541.3.1195_5.peg

6. Triose-Phosphate Isomerase, EC 5.3.1.1
   Dihydroxyacetone phosphate <-> Glyceraldehyde 3-phosphate  (cytosol)
   Genes: 871541.3.1930_45.peg

7. Glyceraldehyde-3-Phosphate Dehydrogenase, EC 1.2.1.12, 1.2.1.59
   Glyceraldehyde 3-phosphate + Nicotinamide adenine dinucleotide + hydrogenphosphate <-> 3-Phospho-D-glyceroyl phosphate + proton + Nicotinamide adenine dinucleotide - reduced  (cytosol)
   Genes: 871541.3.1701_11.peg or 871541.3.1928_11.peg

8. Acylphosphatase, EC 3.6.1.7
   3-Phospho-D-glyceroyl phosphate + Water -> 3-Phospho-D-glycerate + proton + hydrogenphosphate  (cytosol)
   Genes: g.27961.CDS.1657

9. Phosphoglycerate Kinase, EC 2.7.2.3
   3-Phospho-D-glycerate + ATP <-> 3-Phospho-D-glyceroyl phosphate + ADP  (cytosol)
   Genes: 871541.3.1929_30.peg

10. Diphosphoglyceromutase, EC 5.4.2.4
   3-Phospho-D-glyceroyl phosphate <-> 2,3-bisphosphonato-D-glycerate(5-) + proton  (cytosol)
   Genes: g.27961.CDS.1078

11. Phosphoglycerate Mutase, EC 5.4.2.1, 5.4.2.11, 5.4.2.12
   D-Glycerate 2-phosphate <-> 3-Phospho-D-glycerate  (cytosol)
   Genes: 871541.3.2093_33.peg or 871541.3.260_33.peg

12. Pyrophosphate--fructose 6-phosphate 1-phosphotransferase, beta subunit (EC 2.7.1.90)
   D-Fructose 6-phosphate + Diphosphate -> D-Fructose 1,6-bisphosphate + proton + hydrogenphosphate  (cytosol)
   Genes: 871541.3.1833_26.peg

13. Glucose-6-Phosphate Isomerase, EC 5.3.1.9
   D-Glucose 6-phosphate <-> D-Fructose 6-phosphate  (cytosol)
   Genes: 871541.3.1940_27.peg

14. Phosphoglucomutase, EC 5.4.2.2, 5.4.2.5, 5.4.2.8
   D-Glucose 1-phosphate <-> D-Glucose 6-phosphate  (cytosol)
   Genes: g.27961.CDS.962

15. Salicin 6 phosphate glucohydrolase, EC 3.2.1.86
   Water + Salicin 6-phosphate -> 2-(Hydroxymethyl)phenol + beta-D-glucose 6-phosphate  (cytosol)
   Genes: g.27961.CDS.1680 or g.27961.CDS.1680

16. Arbutin 6-phosphate glucohydrolase, EC 3.2.1.86
   Arbutin 6-phosphate + Water -> D-Glucose 6-phosphate + Hydroquinone  (cytosol)
   Genes: g.27961.CDS.1680

17. Arbutin 6-phosphate glucohydrolase, EC 3.2.1.86
   Arbutin 6-phosphate + Water -> beta-D-glucose 6-phosphate + Hydroquinone  (cytosol)
   Genes: g.27961.CDS.1680 or g.27961.CDS.1680

18. alcohol dehydrogenase (ethanol), EC 1.1.1.1, 1.1.1.71
   Ethanol + Nicotinamide adenine dinucleotide <-> Acetaldehyde + proton + Nicotinamide adenine dinucleotide - reduced  (cytosol)
   Genes: g.27961.CDS.1963 or g.27961.CDS.1963

19. 6-phospho-beta-glucosidase, EC 3.2.1.86
   6-Phospho-beta-D-glucosyl-(1,4)-D-glucose + Water -> D-Glucose 6-phosphate + D-glucose  (cytosol)
   Genes: g.27961.CDS.1680 or g.27961.CDS.1680

20. Hexokinase (D-Glucose:ATP), EC 2.7.1.1, 2.7.1.2
   ATP + D-glucose -> ADP + D-Glucose 6-phosphate + proton  (cytosol)

21. Enolase, EC 4.2.1.11
   D-Glycerate 2-phosphate <-> Water + Phosphoenolpyruvate  (cytosol)
   Genes: 871541.3.863_3.peg

22. Pyruvate Kinase, EC 2.7.1.40
   ADP + proton + Phosphoenolpyruvate -> ATP + Pyruvate  (cytosol)
   Genes: 871541.3.1906_36.peg

23. L-Lactate Dehydrogenase, EC 1.1.1.27
   L-lactate + Nicotinamide adenine dinucleotide <-> proton + Nicotinamide adenine dinucleotide - reduced + Pyruvate  (cytosol)
   Genes: (g.27961.CDS.1716 or g.27961.CDS.1472) or (g.27961.CDS.1716 or g.27961.CDS.1472)

24. Pyruvate,phosphate dikinase., EC 2.7.9.1
   ATP + hydrogenphosphate + Pyruvate -> AMP + proton + Phosphoenolpyruvate + Diphosphate  (cytosol)
   Genes: g.27961.CDS.684

25. glucose-1-phosphate adenylyltransferase, EC 2.7.7.27
   ATP + D-Glucose 1-phosphate + proton -> ADP alpha-D-glucoside(2-) + Diphosphate  (cytosol)
   Genes: unknown gene and g.27961.CDS.1806

26. pyruvate dehydrogenase (dihydrolipoamide dehydrogenase), EC 1.8.1.4
   dihydrolipoamide + Nicotinamide adenine dinucleotide -> proton + lipoamide + Nicotinamide adenine dinucleotide - reduced  (cytosol)
   Genes: g.27961.CDS.2120

27. Phosphoenolpyruvate Carboxykinase (GTP), EC 4.1.1.32
   GTP + Oxaloacetate -> Carbon dioxide + GDP + Phosphoenolpyruvate  (cytosol)
   Genes: 871541.3.1209_21.peg

28. Phosphofructokinase, EC 2.7.1.11
   ATP + D-Tagatose 6-phosphate -> ADP + proton + D-Tagatose 1,6-biphosphate  (cytosol)
   Genes: g.27961.CDS.1235

Subsystem: Glycolysis/gluconeogenesis